Pathway: Monobactam biosynthesis - Sulfolobus sp. S-194
KEGG pathway sull00261
Organism: Sulfolobus sp. S-194 (Prokaryotes > Archaea > Thermoproteota > Sulfolobus)
Projected from a reference pathway through KEGG orthologs, so not all of it need apply to this organism.
Only part of this genome's gene assignments is listed here.
Class: Metabolism > Biosynthesis of other secondary metabolites

Monobactams are beta-lactam antibiotics containing a monocyclic beta-lactam nucleus, which is structurally different from penicillin and cephalosporin core structures with another fused ring. This diagram shows biosynthesis of nocardicin A, a naturally occurring monobactam, via the pentapeptide formed by condensation of L-4-hydroxyphenylglycine (L-pHPG), L-arginine and L-serine. Other naturally occurring monobactams are also shown but the biosynthetic pathway is not yet fully characterized. Sulfazecin and other 3-aminomonobactamic acid derivatives are derived from serine or threonine, and tabtoxinine-beta-lactam is a phytotoxin. Aztreonam, a synthetic monobactam originally isolated as SQ 26,180 from Chromobacterium violaceum, is the first clinically used monobactam.

Reactions:
* L-Aspartate => 4-Phospho-L-aspartate. ATP + L-Aspartate <=> ADP + 4-Phospho-L-aspartate (R00480, EC 2.7.2.4). Catalysed by aspartate kinase: EWF20_08390.
* Sulfate => Adenylyl sulfate. ATP + Sulfate <=> Diphosphate + Adenylyl sulfate (R00529, EC 2.7.7.4). Catalysed by sulfate adenylyltransferase: sat (EWF20_00215).

Other genes on the map:
* asd (EWF20_08395): aspartate-semialdehyde dehydrogenase [K00133; EC 1.2.1.11]
